One subsystem of AGORA2 Enterococcus faecium D344SRF, a genome-scale metabolic model of Enterococcus faecium D344SRF, version 2.01: 10 reactions and 17 genes.

1. aspartate-semialdehyde dehydrogenase, EC 1.2.1.11
   L-Aspartate 4-semialdehyde + Nicotinamide adenine dinucleotide phosphate + hydrogenphosphate <-> 4-Phospho-L-aspartate + proton + Nicotinamide adenine dinucleotide phosphate - reduced  (cytosol)
   Genes: 565665.3.1436_2.peg

2. aspartate kinase, EC 2.7.2.4
   L-aspartate + ATP <-> 4-Phospho-L-aspartate + ADP  (cytosol)
   Genes: 565665.3.1437.peg

3. choline dehydrogenase, EC 1.1.1.-, 1.1.1.1
   Choline + Nicotinamide adenine dinucleotide -> betaine aldehyde + proton + Nicotinamide adenine dinucleotide - reduced  (cytosol)
   Genes: EDAG_RS09585 or EDAG_RS12930 or WP_002299903.1 or WP_002298358.1 or E6A31_RS13330

4. L-Serine hydro-lyase (adding homocysteine)
   Hydrogen sulfide + L-serine -> L-cysteine + Water  (cytosol)
   Genes: EDAG_RS14880

5. glycine cleavage complex, EC 2.1.2.10
   S-Aminomethyldihydrolipoylprotein + 5,6,7,8-Tetrahydrofolate -> Dihydrolipolprotein + 5,10-Methylenetetrahydrofolate + Ammonium  (cytosol)
   Genes: (EDAG_RS10810 and unknown gene) or (EDAG_RS12210 or WP_002299006.1)

6. glycine-cleavage complex, EC 1.8.1.4
   Dihydrolipolprotein + Nicotinamide adenine dinucleotide -> proton + Lipoylprotein + Nicotinamide adenine dinucleotide - reduced  (cytosol)
   Genes: WP_002317777.1 or (EDAG_RS10810 and unknown genes and EDAG_RS10810)

7. Glycine Hydroxymethyltransferase, Reversible, EC 2.1.2.1
   L-serine + 5,6,7,8-Tetrahydrofolate <-> Glycine + Water + 5,10-Methylenetetrahydrofolate  (cytosol)
   Genes: 565665.3.721.peg

8. glycine C-acetyltransferase, EC 2.3.1.29
   Acetyl-CoA + Glycine <-> L-2-amino-3-oxobutanoic acid + Coenzyme A  (cytosol)
   Genes: 565665.3.1333_4.peg

9. 3-Phospho-D-glycerateNAD+ 2-oxidoreductase, EC 1.1.1.95
   3-Phospho-D-glycerate + Nicotinamide adenine dinucleotide <-> 3-phosphonatooxypyruvate(3-) + proton + Nicotinamide adenine dinucleotide - reduced  (cytosol)
   Genes: 565665.3.228.peg or 565665.3.684.peg

10. L-threonine dehydrogenase, EC 1.1.1.103
   Nicotinamide adenine dinucleotide + L-threonine -> L-2-amino-3-oxobutanoic acid + proton + Nicotinamide adenine dinucleotide - reduced  (cytosol)
   Genes: 565665.3.1334.peg

Subsystem: Glycine, serine, alanine, and threonine metabolism